One subsystem of Path2Models BMID000000140870, a genome-scale metabolic model of Yersinia pestis (strain D106004): 4 reactions and 3 genes.
The model assigns no subsystems; reactions are grouped by the KEGG pathway of their KEGG reaction, so a group may be only a fragment of its pathway. Arrows are two-way because the pipeline did not curate directions.

reaction | equation | compartment | EC | gene rule | PMID
dienelactone hydrolase | H2O + 3-Chloro-2-methyldienelactone <-> H(+) + 3-chloro-2-methyl-maleylacetate | intracellular | 3.1.1.45 | YPD4_3335 | -
dienelactone hydrolase | H2O + 2-chloro-5-methyl-dienelactone <-> H(+) + 2-chloro-5-methyl-maleylacetate | intracellular | 3.1.1.-, 3.1.1.45 | YPD4_3335 | -
Toluene,NADPH:oxogen oxidoreductase (3-hydroxylating) | H2O + 3-phenylphenol + NADP(+) <-> H(+) + dioxygen + NADPH + toluene | intracellular | 1.14.13.- | YPD4_0974 | -
toluene,NADH:oxygen oxidoreductase (1,2-hydroxylating) | H(+) + NADH(2-) + dioxygen + toluene <-> toluene-cis-1,2-dihydrodiol + NAD(+) | intracellular | 1.14.12.11 | YPD4_0755 | -

Genes: YPD4_0755, YPD4_3335, YPD4_0974

Subsystem: Toluene degradation